One subsystem of AGORA2 Acinetobacter baumannii Ab11111, a genome-scale metabolic model of Acinetobacter baumannii Ab11111, version 2.01: 7 reactions and 9 genes.

1. N-acetylglutamate synthase, EC 2.3.1.1
   Acetyl-CoA + L-glutamate => N-acetyl-L-glutamate(2-) + CoA + H+  (cytosol)
   Genes: 1168588.3.2318_1.peg or 1168588.3.3212_19_1.peg or 1168588.3.3212_19_1.peg or 1168588.3.3833_1.peg

2. Acetylornithine deacetylase, reversible, EC 3.5.1.14, 3.5.1.16
   N(2)-acetyl-L-ornithine + H2O <=> Acetate + Ornithine  (cytosol)
   Genes: 1168588.3.1712_8.peg or 1168588.3.255_14.peg or 1168588.3.2726_10.peg or 1168588.3.404_10.peg

3. ornithine carbamoyltransferase, EC 2.1.3.3
   Carbamoyl phosphate + Ornithine <=> L-citrulline + H+ + phosphate  (cytosol)
   Genes: 1168588.3.1657_21.peg

4. Ornithine Decarboxylase, EC 4.1.1.17
   H+ + Ornithine => CO2 + Putrescine  (cytosol)

5. Spermidine Synthase, EC 2.5.1.16
   S-Adenosylmethioninamine + Putrescine => 5-Methylthioadenosine + H+ + Spermidine  (cytosol)

6. N-acetyl-g-glutamyl-phosphate reductase, EC 1.2.1.38
   2-acetamido-5-oxopentanoate + NADP+ + phosphate <=> N-acetyl-L-gamma-glutamyl phosphate(3-) + H+ + NADPH  (cytosol)
   Genes: 1168588.3.3030.peg

7. L-Glutamate 5-Semialdehyde Dehydratase (Spontaneous)
   L-Glutamate 5-semialdehyde => 1-Pyrroline-5-carboxylate + H2O + H+  (cytosol)

Subsystem: Urea cycle